One subsystem of KBase model GCF_000164985.3, a genome-scale metabolic model of Paenibacillus polymyxa SC2: 8 reactions and 15 genes.
The model file names no subsystems; reactions are grouped by the subsystem or pathway that their identifiers have in BiGG, VMH, KEGG or MetaCyc, so a group may be only a fragment of its pathway.

1. Lactose galactohydrolase, EC 3.2.1.108, 3.2.1.23
   H2O + LACT ⇌ D-Glucose + Galactose  (cytosol)
   Genes: PPSC2_RS32315 and PPSC2_RS30145 and PPSC2_RS32065 and PPSC2_RS41425 and PPSC2_RS32085 and PPSC2_RS44500 and PPSC2_RS38320

2. Maltodextrin glucosidase (maltopentaose)
   H2O + Maltopentaose ⇌ D-Glucose + Maltotetraose  (cytosol)
   Genes: PPSC2_RS31110

3. Maltodextrin glucosidase (maltohexaose)
   H2O + Maltohexaose ⇌ D-Glucose + Maltopentaose  (cytosol)
   Genes: PPSC2_RS31110

4. Maltodextrin glucosidase (maltotetraose)
   H2O + Maltotetraose ⇌ D-Glucose + Amylotriose  (cytosol)
   Genes: PPSC2_RS31110

5. Maltodextrin glucosidase (maltoheptaose)
   H2O + Maltoheptaose ⇌ D-Glucose + Maltohexaose  (cytosol)
   Genes: PPSC2_RS31110

6. Acetyl-CoA:maltose O-acetyltransferase, EC 2.3.1.79
   Acetyl-CoA + Maltose → CoA + Acetyl-maltose  (cytosol)
   Genes: PPSC2_RS32135

7. D-Mannitol-1-phosphate:NAD+ 5-oxidoreductase, EC 1.1.1.17
   NAD + D-mannitol-1-phosphate ⇌ NADH + H+ + D-fructose-6-phosphate  (cytosol)
   Genes: PPSC2_RS47545

8. Arbutin 6-phosphate glucohydrolase, EC 3.2.1.86
   H2O + Arbutin-6P ⇌ D-glucose-6-phosphate + Quinol  (cytosol)
   Genes: PPSC2_RS48450 and PPSC2_RS40310 and PPSC2_RS49470 and PPSC2_RS37220 and PPSC2_RS48335

Subsystem: Alternate Carbon Metabolism